Nucleotide Salvage Pathway in an organism or community that the file does not name
Subsystem of EcuniculiGBM1 (maureencarey/paradigm), a genome-scale metabolic model of an organism or community that the file does not name. It holds 46 reactions and 23 genes.
The model file names no subsystems; reactions are grouped by the subsystem or pathway that their identifiers have in BiGG, VMH, KEGG or MetaCyc, so a group may be only a fragment of its pathway.

reaction | equation | compartment | EC | gene rule | PMID
Adenosine kinase | Adenosine + ATP → ADP + AMP + H+ | cytoplasm | 2.7.1.74, 2.7.1.20 | ECU06_0650-t26_1-p1 | -
Deoxyuridine kinase (ATP:Deoxyuridine) | ATP + Deoxyuridine → ADP + DUMP + H+ | cytoplasm | 2.7.1.145, 2.7.1.21 | ECU01_0740i-t26_1-p1 | -
Uridylate kinase (dUMP) | ATP + DUMP → ADP + DUDP | cytoplasm | 2.7.4.13, 2.7.4.9, 2.7.4.4 | ECU03_1270-t26_1-p1 | -
Nucleoside-diphosphate kinase (ATP:dUDP) | ATP + DUDP → ADP + DUTP | cytoplasm | 2.7.4.6 | ECU06_1530-t26_1-p1 | -
DUTP diphosphatase | DUTP + H2O → DUMP + H+ + Diphosphate | cytoplasm | 3.6.1.-, 3.6.1.9, 3.6.1.23 | ECU06_0430-t26_1-p1 | -
Thymidylate synthase | DUMP + 5,10-Methylenetetrahydrofolate → 7,8-Dihydrofolate + DTMP | cytoplasm | 2.1.1.45 | ECU01_0180-t26_1-p1 or ECU08_0090 or ECU01_1430-t26_1-p1 | -
DTMP kinase | ATP + DTMP → ADP + DTDP | cytoplasm | 2.7.4.13, 2.7.4.9, 2.7.4.12 | ECU04_1220-t26_1-p1 | -
Nucleoside-diphosphate kinase (ATP:dTDP) | ATP + DTDP → ADP + DTTP | cytoplasm | 2.7.4.6 | ECU06_1530-t26_1-p1 | -
Nucleoside triphosphate pyrophosphorylase (dttp) | DTTP + H2O → DTMP + H+ + Diphosphate | cytoplasm | 3.6.1.19, 3.6.1.9 | ECU04_1180 or ECU05_0870 | -
Ribonucleoside-diphosphate reductase (ADP) (glutaredoxin) | ADP + Glutaredoxin (reduced) → DADP + Glutaredoxin (oxidized) + H2O | cytoplasm | - | ECU05_1380-t26_1-p1 | -
Nucleoside-diphosphate kinase (ATP:dADP) | ATP + DADP → ADP + DATP | cytoplasm | 2.7.4.6 | ECU06_1530-t26_1-p1 | -
Ribonucleoside-diphosphate reductase (GDP) (glutaredoxin) | GDP + Glutaredoxin (reduced) → DGDP + Glutaredoxin (oxidized) + H2O | cytoplasm | - | ECU05_1380-t26_1-p1 | -
Nucleoside-diphosphate kinase (ATP:dGDP) | ATP + DGDP → ADP + DGTP | cytoplasm | 2.7.4.6 | ECU06_1530-t26_1-p1 | -
Nucleoside triphosphate tripolyhydrolase | DGTP + H2O → Deoxyguanosine + Inorganic triphosphate | cytoplasm | 3.1.5.1 | - | -
Purine-nucleoside phosphorylase (Deoxyguanosine) | Deoxyguanosine + Phosphate ⇌ 2-Deoxy-D-ribose 1-phosphate + Guanine | cytoplasm | 2.4.2.4, 2.4.2.1 | - | -
Guanine deaminase | Guanine + H2O + H+ → Ammonium + Xanthine | cytoplasm | 3.5.4.3 | ECU09_1960-t26_1-p1 | -
Purine-nucleoside phosphorylase (Xanthosine) | Phosphate + Xanthosine ⇌ Alpha-D-Ribose 1-phosphate + Xanthine | cytoplasm | 2.4.2.1, 2.4.2.- | - | -
Xanthine dehydrogenase | H2O + Nicotinamide adenine dinucleotide + Xanthine → H+ + Nicotinamide adenine dinucleotide - reduced + Urate | cytoplasm | 1.17.1.4 | - | -
Ribonucleoside-diphosphate reductase (UDP) (glutaredoxin) | Glutaredoxin (reduced) + UDP → DUDP + Glutaredoxin (oxidized) + H2O | cytoplasm | - | ECU05_1380-t26_1-p1 | -
Deoxyadenylate kinase | ATP + DAMP → ADP + DADP | cytoplasm | 2.7.4.13, 2.7.4.11, 2.7.4.3 | ECU06_0650-t26_1-p1 or ECU10_0960-t26_1-p1 | -
Thymidine kinase (ATP:thymidine) | ATP + Thymidine → ADP + DTMP + H+ | cytoplasm | 2.7.1.145, 2.7.1.21 | ECU01_0740i-t26_1-p1 | -
UMP kinase | ATP + UMP → ADP + UDP | cytoplasm | 2.7.4.4, 2.7.4.22, 2.7.4.14 | ECU03_1270-t26_1-p1 | -
Adentylate kinase (GTP) | AMP + GTP → ADP + GDP | cytoplasm | 2.7.4.10, 2.7.4.4 | ECU06_0650-t26_1-p1 | -
Ap4A synthetase | 2 ATP + H+ → P1,P4-Bis(5'-adenosyl) tetraphosphate + Diphosphate | cytoplasm | 2.7.7 | ECU04_0580-t26_1-p1 | -
Cytosine deaminase | Cytosine + H2O + H+ → Ammonium + Uracil | cytoplasm | 3.5.4.1 | ECU09_1960-t26_1-p1 | -
Deoxyguanylate kinase (dGMP:ATP) | ATP + DGMP → ADP + DGDP | cytoplasm | 2.7.4.13, 2.7.4.8, 2.7.4.12 | ECU01_1220-t26_1-p1 | -
Malonic semialdehyde reductase | H+ + Malonate semialdehyde + Nicotinamide adenine dinucleotide phosphate - reduced → 3-Hydroxypropanoate + Nicotinamide adenine dinucleotide phosphate | cytoplasm | 1.1.1.-, 1.1.1.298 | ECU08_1150-t26_1-p1 | -
Nucleoside-diphosphate kinase (ATP:GDP) | ATP + GDP → ADP + GTP | cytoplasm | 2.7.4.6 | ECU06_1530-t26_1-p1 | -
Nucleoside-diphosphate kinase (ATP:UDP) | ATP + UDP → ADP + UTP | cytoplasm | 2.7.4.6 | ECU06_1530-t26_1-p1 | -
Ribonucleoside-diphosphate reductase (GDP) | GDP + Reduced thioredoxin → DGDP + H2O + Oxidized thioredoxin | cytoplasm | 1.17.4.1 | (ECU06_0730-t26_1-p1 and ECU10_0920-t26_1-p1) or ECU10_0920-t26_1-p1 | -
Adenylate kinase | AMP + ATP → 2 ADP | cytoplasm | 2.7.4.3 | ECU06_0650-t26_1-p1 or ECU10_0960-t26_1-p1 | -
Adentylate kinase (ITP) | AMP + ITP → ADP + IDP | cytoplasm | - | ECU06_0650-t26_1-p1 | -
Cytidylate kinase (CMP) | ATP + CMP → ADP + CDP | cytoplasm | 2.7.4.25, 2.7.4.14 | ECU03_1270-t26_1-p1 | -
Nucleoside-diphosphate kinase (ATP:CDP) | ATP + CDP → ADP + CTP | cytoplasm | 2.7.4.6 | ECU06_1530-t26_1-p1 | -
Ribonucleoside-diphosphate reductase (CDP) | CDP + Reduced thioredoxin → DCDP + H2O + Oxidized thioredoxin | cytoplasm | 1.17.4.1 | (ECU06_0730-t26_1-p1 and ECU10_0920-t26_1-p1) or ECU10_0920-t26_1-p1 | -
Nucleoside-diphosphate kinase (ATP:dCDP) | ATP + DCDP → ADP + DCTP | cytoplasm | 2.7.4.6 | ECU06_1530-t26_1-p1 | -
Ribonucleoside-diphosphate reductase (CDP) (glutaredoxin) | CDP + Glutaredoxin (reduced) → DCDP + Glutaredoxin (oxidized) + H2O | cytoplasm | - | ECU05_1380-t26_1-p1 | -
Cytidylate kinase (dCMP) | ATP + DCMP → ADP + DCDP | cytoplasm | 2.7.4.13, 2.7.4.25, 2.7.4.14 | ECU03_1270-t26_1-p1 | -
Dihydrouracil dehydrogenase (NAD) | 5,6-dihydrouracil + Nicotinamide adenine dinucleotide → H+ + Nicotinamide adenine dinucleotide - reduced + Uracil | cytoplasm | 1.3.1.1 | ECU11_1310-t26_1-p1 | -
Ribonucleoside-diphosphate reductase (ADP) | ADP + Reduced thioredoxin → DADP + H2O + Oxidized thioredoxin | cytoplasm | 1.17.4.1 | (ECU06_0730-t26_1-p1 and ECU10_0920-t26_1-p1) or ECU10_0920-t26_1-p1 | -
Ribonucleoside-diphosphate reductase (UDP) | Reduced thioredoxin + UDP → DUDP + H2O + Oxidized thioredoxin | cytoplasm | 1.17.4.1 | (ECU06_0730-t26_1-p1 and ECU10_0920-t26_1-p1) or ECU10_0920-t26_1-p1 | -
Guanylate cyclase | GTP → 3',5'-Cyclic GMP + Diphosphate | cytoplasm | 4.6.1.1, 4.6.1.2 | ECU09_0460 or ECU11_1160 | -
3',5'-cyclic-nucleotide phosphodiesterase | 3',5'-Cyclic GMP + H2O → GMP + H+ | cytoplasm | 3.1.4.17, 3.1.4.35 | ECU03_0100 | -
Guanylate kinase (GMP:ATP) | ATP + GMP → ADP + GDP | cytoplasm | 2.7.4.8 | ECU01_1220-t26_1-p1 | -
Nicotinate-nucleotide adenylyltransferase | ATP + H+ + Nicotinate D-ribonucleotide ⇌ Deamino-NAD+ + Diphosphate | cytoplasm | 2.7.7.1, 2.7.7.18 | - | -
5'-nucleotidase (XMP) | H2O + Xanthosine 5'-phosphate → Phosphate + Xanthosine | cytoplasm | 3.1.3.5 | - | -